Path2Models BMID000000140438: Tetracycline biosynthesis
Organism: Paenibacillus polymyxa (strain SC2)
1 reaction and 4 genes.
The model assigns no subsystems; reactions are grouped by the KEGG pathway of their KEGG reaction, so a group may be only a fragment of its pathway. Arrows are two-way because the pipeline did not curate directions.

1. Acetyl-CoA:carbon-dioxide ligase (ADP-forming), EC 6.4.1.2
   H(+) + malonyl-CoA(5-) + ADP + phosphate <=> acetyl-CoA(4-) + ATP + bicarbonate  (intracellular)
   Genes: PPSC2_c1743 or PPSC2_c1744 or PPSC2_c3228 or PPSC2_c3229

Genes: PPSC2_c1743, PPSC2_c1744, PPSC2_c3228, PPSC2_c3229